One subsystem of 1005999.13 (emmamglass/ProbioticsAndWomensHealth), a genome-scale metabolic model of Leminorella grimontii ATCC 33999 = DSM 5078: 4 reactions and 13 genes.
The model file names no subsystems; reactions are grouped by the subsystem or pathway that their identifiers have in BiGG, VMH, KEGG or MetaCyc, so a group may be only a fragment of its pathway.
Identifiers like aace:A0U92_06185 are KEGG genes, often of other species, which seem to stand in for this genome's matching genes.

1. 4-Glutathionyl Cyclophosphamide Hydrolase, EC 2.5.1.18
   Aldophosphamide + GSH <=> 4-Glutathionyl cyclophosphamide + H2O  (cytosol)
   Genes: aace:A0U92_06185 or cthe:Chro_0852 or lri:NCTC12151_00067 or lri:NCTC12151_01900 or mrm:A7982_02346 or hsi:BOX17_13615 or calh:IJ00_09070 or lri:NCTC12151_03104

2. 2-phenyl-1,3-propanediol monocarbamate:NAD+ oxidoreductase, EC 1.1.1.1
   2-Phenyl-1,3-propanediol monocarbamate + NAD <=> 3-Carbamoyl-2-phenylpropionaldehyde + NADH + H+  (cytosol)
   Genes: bxe:Bxe_C1266 or sky:D0C37_30045 or reh:H16_B1699 or nir:NSED_06790 or rpa:RPA2018

3. 4-hydroxy-5-phenyltetrahydro-1,3-oxazin-2-one:NAD+ oxidoreductase, EC 1.1.1.1
   4-Hydroxy-5-phenyltetrahydro-1,3-oxazin-2-one + NAD => 5-Phenyl-1,3-oxazinane-2,4-dione + NADH + H+  (cytosol)
   Genes: bxe:Bxe_C1266 or sky:D0C37_30045 or reh:H16_B1699 or nir:NSED_06790 or rpa:RPA2018

4. alcophosphamide:NAD+ oxidoreductase, EC 1.1.1.1
   NADH + H+ + Aldophosphamide <=> Alcophosphamide + NAD  (cytosol)
   Genes: bxe:Bxe_C1266 or sky:D0C37_30045 or reh:H16_B1699 or nir:NSED_06790 or rpa:RPA2018

Genes: aace:A0U92_06185, cthe:Chro_0852, lri:NCTC12151_00067, lri:NCTC12151_01900, mrm:A7982_02346, hsi:BOX17_13615, calh:IJ00_09070, lri:NCTC12151_03104, bxe:Bxe_C1266, sky:D0C37_30045, reh:H16_B1699, nir:NSED_06790, rpa:RPA2018

Subsystem: Drug metabolism - cytochrome P450